Amino sugar and nucleotide sugar metabolism in an organism or community that the file does not name
Subsystem of bin50_IDBA_re-assembly_contigs.fa_assembly.RAST.mdl (vicru93/Community-scale-metabolic-modelling-in-AD), a genome-scale metabolic model of an organism or community that the file does not name. It holds 7 reactions and 5 genes.
The model file names no subsystems; reactions are grouped by the subsystem or pathway that their identifiers have in BiGG, VMH, KEGG or MetaCyc, so a group may be only a fragment of its pathway.

reaction | equation | compartment | EC | gene rule | PMID
N-Acetyl-D-glucosamine-6-phosphate amidohydrolase | H2O + N-Acetyl-D-glucosamine 6-phosphate ⇌ Acetate + D-Glucosamine phosphate | cytosol | 3.5.1.25 | bin50_IDBA_re-assembly_contigs.fa_assembly.RAST.CDS.1289_mRNA and bin50_IDBA_re-assembly_contigs.fa_assembly.RAST.CDS.1289 | -
Acetyl-CoA:D-glucosamine-1-phosphate N-acetyltransferase | Acetyl-CoA + D-Glucosamine1-phosphate → CoA + H+ + N-Acetyl-D-glucosamine1-phosphate | cytosol | 2.3.1.157 | bin50_IDBA_re-assembly_contigs.fa_assembly.RAST.CDS.1939 | -
UTP:N-acetyl-alpha-D-glucosamine-1-phosphate uridylyltransferase | UTP + N-Acetyl-D-glucosamine1-phosphate → PPi + UDP-N-acetylglucosamine | cytosol | 2.7.7.23 | bin50_IDBA_re-assembly_contigs.fa_assembly.RAST.CDS.1939 | -
Phosphoenolpyruvate:UDP-N-acetyl-D-glucosamine 1-carboxyvinyl-transferase | UDP-N-acetylglucosamine + Phosphoenolpyruvate → Phosphate + UDP-N-acetylglucosamine enolpyruvate | cytosol | 2.5.1.7 | - | -
UDP-N-acetylmuramate:NADP+ oxidoreductase | UDP-N-acetylglucosamine enolpyruvate + NADPH + H+ → NADP + UDP-MurNAc | cytosol | 1.1.1.158, 1.3.1.98 | - | -
N-acetyl-D-glucosamine 2-epimerase | N-Acetyl-D-glucosamine ⇌ N-Acetyl-D-mannosamine | cytosol | 2.7.1.59, 5.1.3.8 | bin50_IDBA_re-assembly_contigs.fa_assembly.RAST.CDS.1731_mRNA and bin50_IDBA_re-assembly_contigs.fa_assembly.RAST.CDS.1731 | -
N-Acetyl-D-glucosamine 1-phosphate 1,6-phosphomutase | N-Acetyl-D-glucosamine 6-phosphate → N-Acetyl-D-glucosamine1-phosphate | cytosol | 5.4.2.3 | - | -